Pathway: Ether lipid metabolism - Acidovorax sp. KKS102
KEGG pathway ack00565
Organism: Acidovorax sp. KKS102 (Prokaryotes > Bacteria > Betaproteobacteria > Acidovorax)
Projected from a reference pathway through KEGG orthologs, so not all of it need apply to this organism.
Class: Metabolism > Lipid metabolism

[Reactions]
- O-1-Alk-1-enyl-2-acyl-sn-glycero-3-phosphoethanolamine => 1-(1-Alkenyl)-sn-glycero-3-phosphoethanolamine. O-1-Alk-1-enyl-2-acyl-sn-glycero-3-phosphoethanolamine + H2O <=> 1-(1-Alkenyl)-sn-glycero-3-phosphoethanolamine + Carboxylate (R07379, EC 3.1.1.4). Catalysed by phospholipase A1/A2: C380_21610.
- 1-Radyl-2-acyl-sn-glycero-3-phosphocholine => 1-Organyl-2-lyso-sn-glycero-3-phosphocholine. 1-Radyl-2-acyl-sn-glycero-3-phosphocholine + H2O <=> 1-Organyl-2-lyso-sn-glycero-3-phosphocholine + Carboxylate (R07387, EC 3.1.1.4). Catalysed by phospholipase A1/A2: C380_21610.
